One subsystem of filtered-Reactions.tbl (DriesClose/Validation-PaRMMoSaHN), a genome-scale metabolic model of an organism or community that the file does not name: 9 reactions and 8 genes.

1. pyruvate:pyruvate acetaldehydetransferase (decarboxylating), EC 2.2.1.6, 4.1.3.18
   H+ + 2 Pyruvate => CO2 + ALCTT  (cytosol)
   Genes: (MAHDIM_06735 or MAHDIM_06895 or MAHDIM_11745) and MAHDIM_06900

2. 2-Acetolactate carboxy-lyase, EC 4.1.1.5
   H+ + ALCTT => CO2 + ACTN  (cytosol)
   Genes: MAHDIM_06345 or MAHDIM_06915

3. 2-Acetolactate pyruvate-lyase (carboxylating), EC 2.2.1.6, 4.1.3.18
   ALCTT + TPP <=> Pyruvate + 2-Hydroxyethyl-ThPP  (cytosol)
   Genes: (MAHDIM_06735 or MAHDIM_06895 or MAHDIM_11745) and MAHDIM_06900

4. pyruvate:thiamin diphosphate acetaldehydetransferase (decarboxylating), EC 2.2.1.6, 4.1.3.18
   H+ + Pyruvate + TPP => CO2 + 2-Hydroxyethyl-ThPP  (cytosol)
   Genes: MAHDIM_00660 and (MAHDIM_00665 or MAHDIM_06900) and (MAHDIM_06735 or MAHDIM_06895 or MAHDIM_11745)

5. (S)-2-Aceto-2-hydroxybutanoate pyruvate-lyase (carboxylating), EC 2.2.1.6, 4.1.3.18
   2-Hydroxyethyl-ThPP + 2-Oxobutyrate <=> TPP + 2-Aceto-2-hydroxybutanoate  (cytosol)
   Genes: (MAHDIM_06735 or MAHDIM_06895 or MAHDIM_11745) and MAHDIM_06900

6. (S)-2-Acetolactate pyruvate-lyase (carboxylating), EC 2.2.1.6, 4.1.3.18
   TPP + (2S)-2-hydroxy-2-methyl-3-oxobutanoate <=> Pyruvate + 2-Hydroxyethyl-ThPP  (cytosol)
   Genes: (MAHDIM_06735 or MAHDIM_06895 or MAHDIM_11745) and MAHDIM_06900

7. pyruvate:2-oxobutanoate acetaldehydetransferase (decarboxylating), EC 2.2.1.6, 4.1.3.18
   H+ + Pyruvate + 2-Oxobutyrate => CO2 + 2-Aceto-2-hydroxybutanoate  (cytosol)
   Genes: (MAHDIM_06735 or MAHDIM_06895 or MAHDIM_11745) and MAHDIM_06900

8. pyruvate:pyruvate acetaldehydetransferase (decarboxylating), EC 2.2.1.6, 4.1.3.18
   H+ + 2 Pyruvate => CO2 + (2S)-2-hydroxy-2-methyl-3-oxobutanoate  (cytosol)
   Genes: (MAHDIM_06735 or MAHDIM_06895 or MAHDIM_11745) and MAHDIM_06900

9. (S)-2-Hydroxy-2-methyl-3-oxobutanoate carboxy-lyase, EC 4.1.1.5
   H+ + (2S)-2-hydroxy-2-methyl-3-oxobutanoate => CO2 + (-)-acetoin  (cytosol)
   Genes: MAHDIM_06345 or MAHDIM_06915

Genes: MAHDIM_06735, MAHDIM_06895, MAHDIM_11745, MAHDIM_06900, MAHDIM_00660, MAHDIM_00665, MAHDIM_06345, MAHDIM_06915

Subsystem: pyruvate fermentation to (R)-acetoin II